# Glycerolipid metabolism - Aliivibrio fischeri ES114
KEGG pathway vfi00561
Organism: Aliivibrio fischeri ES114 (Prokaryotes > Bacteria > other Gammaproteobacteria > Aliivibrio)
The steps and any description are KEGG's general ones. This genome's genes are matched to them by orthology.
Class: Metabolism > Lipid metabolism

Reactions
* sn-Glycerol 3-phosphate => 1-Acyl-sn-glycerol 3-phosphate. sn-Glycerol 3-phosphate + Acyl-CoA <=> 1-Acyl-sn-glycerol 3-phosphate + CoA (R00851, EC 2.3.1.15). Catalysed by glycerol-3-phosphate O-acyltransferase: plsB (VF_2443).
* 1-Acyl-sn-glycerol 3-phosphate => Phosphatidate. Phosphatidate + CoA <=> 1-Acyl-sn-glycerol 3-phosphate + Acyl-CoA (R02241, EC 2.3.1.51). Catalysed by 1-acyl-sn-glycerol-3-phosphate acyltransferase: plsC (VF_0402).
* Glycerol => sn-Glycerol 3-phosphate. ATP + Glycerol <=> ADP + sn-Glycerol 3-phosphate (R00847, EC 2.7.1.30). Catalysed by glycerol kinase: glpK (VF_A0236).
* Acyl phosphate + sn-Glycerol 3-phosphate => 1-Acyl-sn-glycerol 3-phosphate. Acyl phosphate + sn-Glycerol 3-phosphate <=> 1-Acyl-sn-glycerol 3-phosphate + Orthophosphate (R12241, EC 2.3.1.275). Catalysed by acyl phosphate:glycerol-3-phosphate acyltransferase: ygiH (VF_2248).
* 1,2-Diacyl-sn-glycerol => Phosphatidate. ATP + 1,2-Diacyl-sn-glycerol <=> ADP + Phosphatidate (R02240, EC 2.7.1.107). Catalysed by diacylglycerol kinase (ATP): dgkA (VF_0418).
* Digalactosyl-diacylglycerol => 1,2-Diacyl-3-beta-D-galactosyl-sn-glycerol. Digalactosyl-diacylglycerol + H2O <=> 1,2-Diacyl-3-beta-D-galactosyl-sn-glycerol + D-Galactose (R04470, EC 3.2.1.22). Catalysed by alpha-galactosidase: VF_A0301.
* D-Glycerate => 2-Phospho-D-glycerate. D-Glycerate + ATP <=> 2-Phospho-D-glycerate + ADP (R08572, EC 2.7.1.165). Catalysed by glycerate 2-kinase: VF_2157.
* Acyl-[acyl-carrier protein] => Acyl phosphate. Acyl-[acyl-carrier protein] + Orthophosphate <=> Acyl phosphate + Acyl-carrier protein (R12240, EC 2.3.1.274). Catalysed by phosphate acyltransferase: plsX (VF_1743).
